Cardiolipin Biosynthesis CL(16:0/22:5(4Z,7Z,10Z,13Z,16Z)/16:1(9Z)/22:5(7Z,10Z,13Z,16Z,19Z)) (SMP0092822, PW093843)

Organism: Rattus norvegicus
Category: Metabolic

Summary
Cardiolipin (CL) is an important component of the inner mitochondrial membrane where it constitutes about 20% of the total lipid composition. It is essential for the optimal function of numerous enzymes that are involved in mitochondrial energy metabolism (Wikipedia). Cardiolipin biosynthesis occurs mainly in the mitochondria, but there also exists an alternative synthesis route for CDP-diacylglycerol that takes place in the endoplasmic reticulum. This second route may supplement this pathway. All membrane-localized enzymes are coloured dark green in the image. First, dihydroxyacetone phosphate (or glycerone phosphate) from glycolysis is used by the cytosolic enzyme glycerol-3-phosphate dehydrogenase [NAD(+)] to synthesize sn-glycerol 3-phosphate. Second, the mitochondrial outer membrane enzyme glycerol-3-phosphate acyltransferase esterifies an acyl-group to the sn-1 position of sn-glycerol 3-phosphate to form 1-acyl-sn-glycerol 3-phosphate (lysophosphatidic acid or LPA). Third, the enzyme 1-acyl-sn-glycerol-3-phosphate acyltransferase converts LPA into phosphatidic acid (PA or 1,2-diacyl-sn-glycerol 3-phosphate) by esterifying an acyl-group to the sn-2 position of the glycerol backbone. PA is then transferred to the inner mitochondrial membrane to continue cardiolipin synthesis. Fourth, magnesium-dependent phosphatidate cytidylyltransferase catalyzes the conversion of PA into CDP-diacylglycerol. Fifth, CDP-diacylglycerol--glycerol-3-phosphate 3-phosphatidyltransferase synthesizes phosphatidylglycerophosphate (PGP). Sixth, phosphatidylglycerophosphatase and protein-tyrosine phosphatase dephosphorylates PGP to form phosphatidylglycerol (PG). Last, cardiolipin synthase catalyzes the synthesis of cardiolipin by transferring a phosphatidyl group from a second CDP-diacylglycerol to PG. It requires a divalent metal cation cofactor.

Steps
1. NADH + Dihydroxyacetone phosphate + Hydrogen Ion => NAD + Glycerol 3-phosphate; enzyme: Glycerol-3-phosphate dehydrogenase [NAD(+)], cytoplasmic (Gpd1l)
2. Palmityl-CoA + Glycerol 3-phosphate => Coenzyme A + LPA(16:0/0:0); enzyme: Glycerol-3-phosphate acyltransferase 2, mitochondrial (Gpat2)
3. Osbondoyl-CoA + LPA(16:0/0:0) => Coenzyme A + PA(16:0/22:5(4Z,7Z,10Z,13Z,16Z)); enzyme: 1-acylglycerol-3-phosphate O-acyltransferase 1
4. Transport: PA(16:0/22:5(4Z,7Z,10Z,13Z,16Z)) [Mitochondrial Outer Membrane] => PA(16:0/22:5(4Z,7Z,10Z,13Z,16Z)) [Mitochondrial Inner Membrane]
5. PA(16:0/22:5(4Z,7Z,10Z,13Z,16Z)) + Cytidine triphosphate => CDP-DG(16:0/22:5(4Z,7Z,10Z,13Z,16Z)) + Pyrophosphate; enzyme: Phosphatidate cytidylyltransferase (Cds2); EC 2.7.7.41
6. CDP-DG(16:0/22:5(4Z,7Z,10Z,13Z,16Z)) + Glycerol 3-phosphate => Cytidine monophosphate + PGP(16:0/22:5(4Z,7Z,10Z,13Z,16Z)); enzyme: CDP-diacylglycerol--glycerol-3-phosphate 3-phosphatidyltransferase (Pgs1); EC 2.7.8.5
7. Water + PGP(16:0/22:5(4Z,7Z,10Z,13Z,16Z)) => PG(16:0/22:5(4Z,7Z,10Z,13Z,16Z)) + Phosphate; enzyme: Phosphatidylglycerophosphatase and protein-tyrosine phosphatase 1 (Ptpmt1)
8. PG(16:0/22:5(4Z,7Z,10Z,13Z,16Z)) + CDP-DG(16:1(9Z)/22:5(7Z,10Z,13Z,16Z,19Z)) => CL(16:0/22:5(4Z,7Z,10Z,13Z,16Z)/16:1(9Z)/22:5(7Z,10Z,13Z,16Z,19Z)) + Cytidine monophosphate; enzyme: Cardiolipin synthase (CMP-forming) (Crls1)

Linked pathways
Glycolysis via Dihydroxyacetone phosphate

Proteins
Phosphatidate cytidylyltransferase (Cds2, G3V8W2); Phosphatidylglycerophosphatase and protein-tyrosine phosphatase 1 (Ptpmt1, G3V7B6); CDP-diacylglycerol--glycerol-3-phosphate 3-phosphatidyltransferase (Pgs1, D4A5W8); Cardiolipin synthase (CMP-forming) (Crls1, Q5U2V5); Glycerol-3-phosphate dehydrogenase [NAD(+)] (Gpd1l, D3ZAP9); Glycerol-3-phosphate acyltransferase 2, mitochondrial (Gpat2, D3ZI76); 1-acylglycerol-3-phosphate O-acyltransferase 1

Metabolites
CDP-DG(16:0/22:5(4Z,7Z,10Z,13Z,16Z)); CDP-DG(16:1(9Z)/22:5(7Z,10Z,13Z,16Z,19Z)); CL(16:0/22:5(4Z,7Z,10Z,13Z,16Z)/16:1(9Z)/22:5(7Z,10Z,13Z,16Z,19Z)); Coenzyme A; Cytidine monophosphate; Cytidine triphosphate; Dihydroxyacetone phosphate; Glycerol 3-phosphate; Hydrogen Ion; LPA(16:0/0:0); NAD; NADH; Osbondoyl-CoA; PA(16:0/22:5(4Z,7Z,10Z,13Z,16Z)); PG(16:0/22:5(4Z,7Z,10Z,13Z,16Z)); PGP(16:0/22:5(4Z,7Z,10Z,13Z,16Z)); Palmityl-CoA; Phosphate; Pyrophosphate; Water